One subsystem of AGORA2 Clostridium hathewayi WAL 18680, a genome-scale metabolic model of Clostridium hathewayi WAL 18680, version 2.01: 3 reactions and 2 genes.

reaction | equation | compartment | EC | gene rule | PMID
Uroporphyrinogen Decarboxylase (Uroporphyrinogen Iii) | 4 H+ + Uroporphyrinogen III → 4 CO2 + Coproporphyrinogen III | cytosol | 4.1.1.37 | WP_006782817.1 | -
Coproporphyrinogen Oxidase (O2 Required) | Coproporphyrinogen III + 2 H+ + O2 → 2 CO2 + 2 H2O + Protoporphyrinogen IX | cytosol | 1.3.3.3 | HMPREF9473_RS19350 | -
uroporphyrinogen decarboxylase (uroporphyrinogen I) | UroporphyrinogenI + 4 H+ → 4 CO2 + Coproporphyrinogen I | cytosol | 4.1.1.37 | WP_006782817.1 | -

Subsystem: Heme synthesis